Threonine and Lysine Metabolism in Prevotella baroniae DSM 16972 JCM 13447
Subsystem of EMBL GEMs Prevotella baroniae DSM 16972 JCM 13447, a genome-scale metabolic model of Prevotella baroniae DSM 16972 JCM 13447. It holds 9 reactions and 9 genes.
The model file names no subsystems; reactions are grouped by the subsystem or pathway that their identifiers have in BiGG, VMH, KEGG or MetaCyc, so a group may be only a fragment of its pathway.

reaction | equation | compartment | EC | gene rule | PMID
ASPK: Aspartate kinase | L-Aspartate + ATP <-> 4-Phospho-L-aspartate + ADP | cytosol | 2.7.2.4 | WP_025880688.1 or WP_027444497.1 | -
ASAD: Aspartate-semialdehyde dehydrogenase | L-Aspartate 4-semialdehyde + NADP+ + Phosphate <-> 4-Phospho-L-aspartate + H+ + NADPH | cytosol | 1.2.1.11 | WP_025881196.1 | -
ATHRDHr: L-allo-threonine dehydrogenase | L-Allo-threonine + NADP+ <-> L-2-Amino-3-oxobutanoate + H+ + NADPH | cytosol | 1.1.1.381 | WP_025880180.1 | -
DAPE: Diaminopimelate epimerase | LL-2,6-Diaminoheptanedioate <-> Meso-2,6-Diaminoheptanedioate | cytosol | 5.1.1.7 | - | -
DAPDC: Diaminopimelate decarboxylase | Meso-2,6-Diaminoheptanedioate + H+ -> CO2 + L-Lysine | cytosol | 4.1.1.20 | WP_021590689.1 | -
HSDy: Homoserine dehydrogenase (NADPH) | L-Homoserine + NADP+ <-> L-Aspartate 4-semialdehyde + H+ + NADPH | cytosol | 1.1.1.3 | WP_027444497.1 | -
DHDPS: Dihydrodipicolinate synthase | L-Aspartate 4-semialdehyde + Pyruvate -> 2,3-Dihydrodipicolinate + H+ + 2 H2O | cytosol | - | WP_025880830.1 | -
SDPTA: Succinyldiaminopimelate transaminase | 2-Oxoglutarate + N-Succinyl-LL-2,6-diaminoheptanedioate <-> L-Glutamate + N-Succinyl-2-L-amino-6-oxoheptanedioate | cytosol | 2.6.1.17 | WP_025880645.1 or WP_027444719.1 | -
THRS: Threonine synthase | H2O + O-Phospho-L-homoserine -> Phosphate + L-Threonine | cytosol | 4.2.3.1 | WP_025881186.1 | -

Genes: WP_025881196.1, WP_025880688.1, WP_027444497.1, WP_025880180.1, WP_021590689.1, WP_025880830.1, WP_025880645.1, WP_027444719.1, WP_025881186.1